IGbbb08_BG11_FBA_withMedia (igorshribeiro/dissertacao-ufma): Glyoxylate and dicarboxylate metabolism
Organism: an organism or community that the file does not name
7 reactions and 7 genes.
The model file names no subsystems; reactions are grouped by the subsystem or pathway that their identifiers have in BiGG, VMH, KEGG or MetaCyc, so a group may be only a fragment of its pathway.

1. hydrogen-peroxide:hydrogen-peroxide oxidoreductase, EC 1.11.1.21, 1.11.1.6
   2 H2O + O2 => 2 H2O2  (cytosol)
   Genes: gene_675

2. 4-hydroxy-2-oxoglutarate glyoxylate-lyase (pyruvate-forming), EC 4.1.3.42, 4.1.3.16
   4-Hydroxy-2-oxoglutarate <=> Pyruvate + Glyoxalate  (cytosol)
   Genes: gene_1947

3. 10-Formyltetrahydrofolate amidohydrolase, EC 3.5.1.10
   H2O + 10-Formyltetrahydrofolate => Formate + H+ + Tetrahydrofolate  (cytosol)
   Genes: gene_3080

4. Formate:NAD+ oxidoreductase, EC 1.17.1.9, 1.2.1.2
   NAD + Formate => NADH + CO2  (cytosol)
   Genes: gene_3140

5. L-Glutamate:ferredoxin oxidoreductase (transaminating), EC 1.4.7.1
   2 L-Glutamate + 2 Oxidizedferredoxin <=> 2-Oxoglutarate + L-Glutamine + 2 H+ + 2 Reducedferredoxin  (cytosol)
   Genes: gene_1669

6. 2-Phosphoglycolate phosphohydrolase, EC 3.1.3.18
   H2O + 2-Phosphoglycolate => Phosphate + Glycolate  (cytosol)
   Genes: gene_2662

7. Glycolate:oxygen 2-oxidoreductase, EC 1.1.3.15
   O2 + Glycolate => H2O2 + Glyoxalate  (cytosol)
   Genes: gene_221